Cardiolipin Biosynthesis CL(22:5(7Z,10Z,13Z,16Z,19Z)/18:1(9Z)/22:6(4Z,7Z,10Z,13Z,16Z,19Z)/20:4(5Z,8Z,11Z,14Z)) (SMP0701290)

Organism: Rattus norvegicus
Category: Metabolite Pathway / Metabolic

Description:
Cardiolipin (CL) is an important component of the inner mitochondrial membrane where it constitutes about 20% of the total lipid composition. It is essential for the optimal function of numerous enzymes that are involved in mitochondrial energy metabolism (Wikipedia). Cardiolipin biosynthesis occurs mainly in the mitochondria, but there also exists an alternative synthesis route for CDP-diacylglycerol that takes place in the endoplasmic reticulum. This second route may supplement this pathway. All membrane-localized enzymes are coloured dark green in the image. First, dihydroxyacetone phosphate (or glycerone phosphate) from glycolysis is used by the cytosolic enzyme glycerol-3-phosphate dehydrogenase [NAD(+)] to synthesize sn-glycerol 3-phosphate. Second, the mitochondrial outer membrane enzyme glycerol-3-phosphate acyltransferase esterifies an acyl-group to the sn-1 position of sn-glycerol 3-phosphate to form 1-acyl-sn-glycerol 3-phosphate (lysophosphatidic acid or LPA). Third, the enzyme 1-acyl-sn-glycerol-3-phosphate acyltransferase converts LPA into phosphatidic acid (PA or 1,2-diacyl-sn-glycerol 3-phosphate) by esterifying an acyl-group to the sn-2 position of the glycerol backbone. PA is then transferred to the inner mitochondrial membrane to continue cardiolipin synthesis. Fourth, magnesium-dependent phosphatidate cytidylyltransferase catalyzes the conversion of PA into CDP-diacylglycerol. Fifth, CDP-diacylglycerol--glycerol-3-phosphate 3-phosphatidyltransferase synthesizes phosphatidylglycerophosphate (PGP). Sixth, phosphatidylglycerophosphatase and protein-tyrosine phosphatase dephosphorylates PGP to form phosphatidylglycerol (PG). Last, cardiolipin synthase catalyzes the synthesis of cardiolipin by transferring a phosphatidyl group from a second CDP-diacylglycerol to PG. It requires a divalent metal cation cofactor.

References:
PMID 15057822, PMID 22673903, PMID 15489334, PMID 15632090